One subsystem of AGORA2 Lactobacillus paracasei subsp tolerans Lpl7, a genome-scale metabolic model of Lactobacillus paracasei subsp tolerans Lpl7, version 2.01: 14 reactions and 22 genes.
Reactions are grouped by the subsystem they have in other AGORA2 strains.

- S-Adenosyl-L-methionine + H+ => S-Adenosylmethioninamine + CO2 in the cytoplasm. Adenosylmethionine Decarboxylase (EC 4.1.1.50), no gene assigned.
- agmatinium(2+) + H2O => Putrescine + Urea in the cytoplasm. agmatinase (EC 3.5.3.11), encoded by LPL7_RS05240 or WP_016369771.1.
- 4-Aminobutanoate + L-arginine <=> 4-Guanidinobutanoate + Ornithine in the cytoplasm. L-Arginine:glycine amidinotransferase, encoded by WP_003568020.1 or LPL7_RS05210.
- Ornithine => Ammonium + L-proline in the cytoplasm. ornithine cyclodeaminase (EC 4.3.1.12), encoded by 1256230.3.2359.peg.
- NADP+ + L-proline <=> 1-Pyrroline-5-carboxylate + 2 H+ + NADPH in the cytoplasm. L-ProlineNADP+ 5-oxidoreductase (EC 1.5.1.2), encoded by WP_016373102.1 or LPL7_RS02165.
- NAD+ + L-proline => 1-Pyrroline-5-carboxylate + 2 H+ + NADH in the cytoplasm. L-ProlineNAD+ 5-Oxidoreductase (EC 1.5.1.2, 1.5.99.8), encoded by LPL7_RS02165 or WP_016373102.1.
- N(2)-acetyl-L-ornithine + L-glutamate <=> N-acetyl-L-glutamate(2-) + Ornithine in the cytoplasm. ornithine transacetylase (EC 2.3.1.35), encoded by 1256230.3.504_17.peg or 1256230.3.624_17.peg.
- 2-Oxoglutarate + erythro-4-hydroxy-L-glutamate(1-) => 4-hydroxy-2-oxoglutarate(2-) + L-glutamate in the cytoplasm. L-Erythro-4-Hydroxyglutamate:2-Oxoglutarate Aminotransferase (EC 2.6.1.1), encoded by LPL7_RS02580 or WP_003586606.1 or WP_003594539.1 or LPL7_RS13150.
- 4-hydroxy-2-oxoglutarate(2-) <=> glyoxylate + Pyruvate in the cytoplasm. 2-dehydro-3-deoxy-phosphogluconate aldolase (EC 4.1.2.14), encoded by ((LPL7_RS01885 or LPL7_RS01510 or LPL7_RS00980 or LPL7_RS01710) and (LPL7_RS01710 or LPL7_RS00980 or LPL7_RS01885)) or LPL7_RS00980 or LPL7_RS01510 or LPL7_RS01885 or LPL7_RS01710.
- ATP + L-glutamate => ADP + L-Glutamate 5-phosphate in the cytoplasm. glutamate 5-kinase (EC 2.7.2.11), encoded by 1256230.3.1091.peg.
- L-Glutamate 5-phosphate + H+ + NADPH <=> L-Glutamate 5-semialdehyde + NADP+ + phosphate in the cytoplasm. Glutamate-5-semialdehyde dehydrogenase, reversible (EC 1.2.1.41), encoded by 1256230.3.1092.peg.
- gamma-glutamyl-gamma-butyraldehyde + H2O + NADP+ <=> gamma-glutamyl-gamma aminobutyric acid + 2 H+ + NADPH in the cytoplasm. gamma-glutamyl-gamma aminobutyric acid dehydrogenase (EC 1.2.1.-), encoded by WP_016369242.1 or LPL7_RS04750.
- gamma-glutamyl-gamma-butyraldehyde + H2O + NAD+ <=> gamma-glutamyl-gamma aminobutyric acid + 2 H+ + NADH in the cytoplasm. Gamma-glutamyl-gamma aminobutyric acid dehydrogenase, NAD (EC 1.2.1.-), encoded by LPL7_RS04750 or WP_016369242.1.
- 5-Methylthioadenosine + H2O => 5-Methylthio-D-ribose + Adenine in the cytoplasm. methylthioadenosine nucleosidase (EC 3.2.2.16), encoded by LPL7_RS11625 and LPL7_RS11625.

Genes: LPL7_RS05240, WP_016369771.1, WP_003568020.1, LPL7_RS05210, LPL7_RS01885, LPL7_RS01510, LPL7_RS00980, LPL7_RS01710, LPL7_RS02580, WP_003586606.1, WP_003594539.1, LPL7_RS13150, 1256230.3.1092.peg, WP_016369242.1, LPL7_RS04750, 1256230.3.1091.peg, LPL7_RS11625, 1256230.3.2359.peg, 1256230.3.504_17.peg, 1256230.3.624_17.peg, WP_016373102.1, LPL7_RS02165

Subsystem: Arginine and proline metabolism